P_copri_DSM18205 (cumbof/muODE): benzoyl-CoA biosynthesis
Organism: an organism or community that the file does not name
60 reactions and 4 genes.

1. Succinyl-CoA:acetyl-CoA C-acyltransferase, EC 2.3.1.16, 2.3.1.9
   CoA + 3-Oxoadipyl-CoA -> Acetyl-CoA + Succinyl-CoA  (cytosol)
   Genes: NZ_GG662010_1_112 or NZ_GG662010_1_115

2. acetyl-CoA:propanoyl-CoA 2-C-acetyltransferase, EC 2.3.1.16, 2.3.1.9
   Acetyl-CoA + Propionyl-CoA <-> CoA + 2-Methylacetoacetyl-CoA  (cytosol)
   Genes: NZ_GG662010_1_112 or NZ_GG662010_1_115

3. butanoyl-CoA:acetyl-CoA C-butanoyltransferase, EC 2.3.1.16, 2.3.1.9
   Acetyl-CoA + Butyryl-CoA <-> CoA + 3-Oxohexanoyl-CoA  (cytosol)
   Genes: NZ_GG662010_1_112 or NZ_GG662010_1_115

4. (S)-Hydroxyhexanoyl-CoA:NAD+ oxidoreductase, EC 1.1.1.35
   NAD + (S)-Hydroxyhexanoyl-CoA <-> H+ + NADH + 3-Oxohexanoyl-CoA  (cytosol)
   Genes: NZ_GG662010_1_110

5. Octanoyl-CoA:acetyl-CoA C-acyltransferase, EC 2.3.1.16, 2.3.1.9
   Acetyl-CoA + Octanoyl-CoA <-> CoA + 3-Oxodecanoyl-CoA  (cytosol)
   Genes: NZ_GG662010_1_112 or NZ_GG662010_1_115

6. (S)-Hydroxydecanoyl-CoA:NAD+ oxidoreductase, EC 1.1.1.35
   NAD + (S)-Hydroxydecanoyl-CoA <-> H+ + NADH + 3-Oxodecanoyl-CoA  (cytosol)
   Genes: NZ_GG662010_1_110

7. myristoyl-CoA:acetylCoA C-myristoyltransferase, EC 2.3.1.16, 2.3.1.9
   Acetyl-CoA + Myristoyl-CoA <-> CoA + 3-Oxopalmitoyl-CoA  (cytosol)
   Genes: NZ_GG662010_1_112 or NZ_GG662010_1_115

8. (S)-3-Hydroxyhexadecanoyl-CoA:NAD+ oxidoreductase, EC 1.1.1.35
   NAD + (S)-3-Hydroxyhexadecanoyl-CoA <-> H+ + NADH + 3-Oxopalmitoyl-CoA  (cytosol)
   Genes: NZ_GG662010_1_110

9. Decanoyl-CoA:acetyl-CoA C-acyltransferase, EC 2.3.1.16, 2.3.1.9
   Acetyl-CoA + Decanoyl-CoA <-> CoA + 3-Oxododecanoyl-CoA  (cytosol)
   Genes: NZ_GG662010_1_112 or NZ_GG662010_1_115

10. (S)-3-Hydroxydodecanoyl-CoA:NAD+ oxidoreductase, EC 1.1.1.35
   NAD + (S)-3-Hydroxydodecanoyl-CoA <-> H+ + NADH + 3-Oxododecanoyl-CoA  (cytosol)
   Genes: NZ_GG662010_1_110

11. Hexanoyl-CoA:acetyl-CoA C-acyltransferase, EC 2.3.1.16, 2.3.1.9
   Acetyl-CoA + Hexanoyl-CoA <-> CoA + 3-Oxooctanoyl-CoA  (cytosol)
   Genes: NZ_GG662010_1_112 or NZ_GG662010_1_115

12. (S)-Hydroxyoctanoyl-CoA:NAD+ oxidoreductase, EC 1.1.1.35
   NAD + (S)-Hydroxyoctanoyl-CoA <-> H+ + NADH + 3-Oxooctanoyl-CoA  (cytosol)
   Genes: NZ_GG662010_1_110

13. rxn03796, EC 2.3.1.16, 2.3.1.9
   CoA + Benzoyl acetyl-CoA <-> H+ + Acetyl-CoA + Benzoyl-CoA  (cytosol)
   Genes: NZ_GG662010_1_112 or NZ_GG662010_1_115

14. Acyl-CoA:acetyl-CoA C-acyltransferase, EC 2.3.1.16, 2.3.1.9
   Acetyl-CoA + Acyl-CoA <-> CoA + 3-Oxoacyl-CoA  (cytosol)
   Genes: NZ_GG662010_1_112 or NZ_GG662010_1_115

15. (3S)-3-Hydroxyacyl-CoA:NAD+ oxidoreductase, EC 1.1.1.35
   NAD + (S)-3-Hydroxyacyl-CoA <-> H+ + NADH + 3-Oxoacyl-CoA  (cytosol)
   Genes: NZ_GG662010_1_110

16. Lauroyl-CoA:acetyl-CoA C-acyltransferase, EC 2.3.1.16, 2.3.1.9
   Acetyl-CoA + Lauroyl-CoA <-> CoA + 3-Oxotetradecanoyl-CoA  (cytosol)
   Genes: NZ_GG662010_1_112 or NZ_GG662010_1_115

17. (S)-3-Hydroxytetradecanoyl-CoA:NAD+ oxidoreductase, EC 1.1.1.35
   H+ + NADH + 3-Oxotetradecanoyl-CoA -> NAD + (S)-3-Hydroxytetradecanoyl-CoA  (cytosol)
   Genes: NZ_GG662010_1_110

18. (S)-3-Hydroxytetradecanoyl-CoA hydro-lyase, EC 4.2.1.74
   (S)-3-Hydroxytetradecanoyl-CoA <-> H2O + (2E)-Tetradecenoyl-CoA  (cytosol)
   Genes: NZ_GG662010_1_111

19. rxn07681, EC 2.3.1.16, 2.3.1.9
   Acetyl-CoA + OPC6-CoA <-> CoA + 3-Oxo-OPC8-CoA  (cytosol)
   Genes: NZ_GG662010_1_112 or NZ_GG662010_1_115

20. rxn07680, EC 1.1.1.35
   NAD + 3-Hydroxy-OPC8-CoA <-> H+ + NADH + 3-Oxo-OPC8-CoA  (cytosol)
   Genes: NZ_GG662010_1_110

21. rxn07685, EC 2.3.1.16, 2.3.1.9
   Acetyl-CoA + OPC4-CoA <-> CoA + 3-Oxo-OPC6-CoA  (cytosol)
   Genes: NZ_GG662010_1_112 or NZ_GG662010_1_115

22. rxn07684, EC 1.1.1.35
   NAD + 3-Hydroxy-OPC6-CoA <-> H+ + NADH + 3-Oxo-OPC6-CoA  (cytosol)
   Genes: NZ_GG662010_1_110

23. rxn07689, EC 2.3.1.16, 2.3.1.9
   Acetyl-CoA + (+)-7-Isojasmonic acid CoA <-> CoA + 3-Oxo-OPC4-CoA  (cytosol)
   Genes: NZ_GG662010_1_112 or NZ_GG662010_1_115

24. rxn07688, EC 1.1.1.35
   NAD + 3-Hydroxy-OPC4-CoA <-> H+ + NADH + 3-Oxo-OPC4-CoA  (cytosol)
   Genes: NZ_GG662010_1_110

25. rxn07727, EC 2.3.1.16, 2.3.1.9
   Acetyl-CoA + (4Z,7Z,10Z,13Z,16Z,19Z)-Docosahexaenoyl-CoA <-> CoA + (6Z,9Z,12Z,15Z,18Z,21Z)-3-Oxotetracosahexa-6,9,12,15,18,21-enoyl-CoA  (cytosol)
   Genes: NZ_GG662010_1_112 or NZ_GG662010_1_115

26. rxn07743, EC 2.3.1.16, 2.3.1.9
   Acetyl-CoA + (4Z,7Z,10Z,13Z,16Z)-Docosapentaenoyl-CoA <-> CoA + (6Z,9Z,12Z,15Z,18Z)-3-Oxotetracosapenta-6,9,12,15,18-enoyl-CoA  (cytosol)
   Genes: NZ_GG662010_1_112 or NZ_GG662010_1_115

27. 7-methyl-3-oxo-6-octenoyl-CoA:acetyl-CoA C-acyltransferase, EC 2.3.1.16, 2.3.1.9
   CoA + 7-Methyl-3-oxo-6-octenoyl-CoA <-> Acetyl-CoA + 5-Methylhex-4-enoyl-CoA  (cytosol)
   Genes: NZ_GG662010_1_112 or NZ_GG662010_1_115

28. 3-methylcrotonyl-CoA:acetyl-CoA C-acyltransferase, EC 2.3.1.16, 2.3.1.9
   CoA + 5-Methyl-3-oxo-4-hexenoyl-CoA <-> H+ + Acetyl-CoA + Dimethylacryloyl-CoA  (cytosol)
   Genes: NZ_GG662010_1_112 or NZ_GG662010_1_115

29. 3-Hydroxyisopentyl-CoA hydro-lyase, EC 4.2.1.17
   3-Hydroxyisovaleryl-CoA <-> H2O + H+ + Dimethylacryloyl-CoA  (cytosol)
   Genes: NZ_GG662010_1_111

30. (S)-3-Hydroxybutanoyl-CoA:NAD+ oxidoreductase, EC 1.1.1.35
   NAD + (S)-3-Hydroxybutyryl-CoA <-> H+ + NADH + Acetoacetyl-CoA  (cytosol)
   Genes: NZ_GG662010_1_110

31. 3-Hydroxypropionyl-CoA hydro-lyase, EC 4.2.1.116
   3-Hydroxypropanoyl-CoA <-> H2O + Acrylyl-CoA  (cytosol)
   Genes: NZ_GG662010_1_111

32. (S)-3-Hydroxydodecanoyl-CoA hydro-lyase, EC 4.2.1.74
   (S)-3-Hydroxydodecanoyl-CoA <-> H2O + (2E)-Dodecenoyl-CoA  (cytosol)
   Genes: NZ_GG662010_1_111

33. (2S,3S)-3-Hydroxy-2-methylbutanoyl-CoA hydro-liase, EC 4.2.1.150
   2-methyl-3-hydroxy-butyryl-CoA <-> H2O + Tiglyl-CoA  (cytosol)
   Genes: NZ_GG662010_1_111

34. Enoyl-CoA-hydratase-1, EC 4.2.1.17
   H2O + H+ + Tiglyl-CoA <-> 3-Hydroxy-2-methyl-butyryl-CoA  (cytosol)
   Genes: NZ_GG662010_1_111

35. (S)-3-Hydroxyisobutyryl-CoA hydro-lyase, EC 4.2.1.150
   H2O + Methacrylyl-CoA <-> (S)-3-Hydroxyisobutyryl-CoA  (cytosol)
   Genes: NZ_GG662010_1_111

36. (S)-3-Hydroxyhexadecanoyl-CoA hydro-lyase, EC 4.2.1.74
   (S)-3-Hydroxyhexadecanoyl-CoA <-> H2O + (2E)-Hexadecenoyl-CoA  (cytosol)
   Genes: NZ_GG662010_1_111

37. (S)-Hydroxydecanoyl-CoA hydro-lyase, EC 4.2.1.74
   (S)-Hydroxydecanoyl-CoA <-> H2O + (2E)-Decenoyl-CoA  (cytosol)
   Genes: NZ_GG662010_1_111

38. (S)-Hydroxyoctanoyl-CoA hydro-lyase, EC 4.2.1.74
   (S)-Hydroxyoctanoyl-CoA <-> H2O + (2E)-Octenoyl-CoA  (cytosol)
   Genes: NZ_GG662010_1_111

39. (S)-Hydroxyhexanoyl-CoA hydro-lyase, EC 4.2.1.74
   (S)-Hydroxyhexanoyl-CoA <-> H2O + (2E)-Hexenoyl-CoA  (cytosol)
   Genes: NZ_GG662010_1_111

40. 3alpha,7alpha,24-trihydroxy-5beta-cholestanoyl-CoA:NAD+ oxidoreductase, EC 1.1.1.35
   NAD + 3alpha,7alpha,24-Trihydroxy-5beta-cholestanoyl-CoA <-> H+ + NADH + 3alpha,7alpha-Dihydroxy-5beta-24-oxocholestanoyl-CoA  (cytosol)
   Genes: NZ_GG662010_1_110

41. acetyl-CoA C-acyltransferase, putative / 3-ketoacyl-CoA thiolase, putative, EC 2.3.1.16, 2.3.1.9
   CoA + 3alpha,7alpha-Dihydroxy-5beta-24-oxocholestanoyl-CoA -> Propionyl-CoA + Chenodeoxyglycocholoyl-CoA  (cytosol)
   Genes: NZ_GG662010_1_112 or NZ_GG662010_1_115

42. 3alpha,7alpha,12alpha,24-tetrahydroxy-5beta-cholestanoyl-CoA:NAD+ oxidoreductase, EC 1.1.1.35
   NAD + 3alpha,7alpha,12alpha,24-Tetrahydroxy-5beta-cholestanoyl-CoA <-> H+ + NADH + 3alpha,7alpha,12alpha-Trihydroxy-5beta-24-oxocholestanoyl-CoA  (cytosol)
   Genes: NZ_GG662010_1_110

43. 3alpha,7alpha,12alpha,24-tetrahydroxy-5beta-cholestanoyl-CoA:NAD+ oxidoreductase, EC 1.1.1.35
   NAD + (24R,25R)-3alpha,7alpha,12alpha,24-Tetrahydroxy-5beta-cholestan-26- oyl-CoA <-> H+ + NADH + 3alpha,7alpha,12alpha-Trihydroxy-5beta-24-oxocholestanoyl-CoA  (cytosol)
   Genes: NZ_GG662010_1_110

44. (3S)-3-Hydroxyacyl-CoA:NAD+ oxidoreductase, EC 1.1.1.35
   NAD + (Hydroxymethylphenyl)succinyl-CoA <-> H+ + NADH + Benzoylsuccinyl-CoA  (cytosol)
   Genes: NZ_GG662010_1_110

45. cis-2-Methyl-5-isopropylhexa-2,5-dienoyl-CoA hydro-lyase, EC 4.2.1.17
   H2O + cis-2-Methyl-5-isopropylhexa-2,5-dienoyl-CoA <-> 3-Hydroxy-2,6-dimethyl-5-methylene-heptanoyl-CoA  (cytosol)
   Genes: NZ_GG662010_1_111

46. trans-2-Methyl-5-isopropylhexa-2,5-dienoyl-CoA hydro-lyase, EC 4.2.1.17
   H2O + trans-2-Methyl-5-isopropylhexa-2,5-dienoyl-CoA <-> 3-Hydroxy-2,6-dimethyl-5-methylene-heptanoyl-CoA  (cytosol)
   Genes: NZ_GG662010_1_111

47. (S)-3-hydroxyacyl-CoA:NAD+ oxidoreductase, EC 1.1.1.35
   H+ + NADH + 3-Oxoadipyl-CoA -> NAD + (3S)-3-Hydroxyadipyl-CoA  (cytosol)
   Genes: NZ_GG662010_1_110

48. (3S)-3-hydroxyacyl-CoA hydro-lyase, EC 4.2.1.17
   H2O + 5-Carboxy-2-pentenoyl-CoA <-> H+ + (3S)-3-Hydroxyadipyl-CoA  (cytosol)
   Genes: NZ_GG662010_1_111

49. (3S)-3-Hydroxyacyl-CoA hydro-lyase, EC 4.2.1.74
   (S)-3-Hydroxyacyl-CoA <-> H2O + trans-2-Enoyl-CoA  (cytosol)
   Genes: NZ_GG662010_1_111

50. (3R)-3-Hydroxyacyl-CoA hydro-lyase, EC 4.2.1.17
   (R)-3-Hydroxyacyl-CoA <-> H2O + cis-2,3-Dehydroacyl-CoA  (cytosol)
   Genes: NZ_GG662010_1_111

51. rxn07679, EC 4.2.1.74
   3-Hydroxy-OPC8-CoA <-> H2O + trans-2-Enoyl-OPC8-CoA  (cytosol)
   Genes: NZ_GG662010_1_111

52. rxn07683, EC 4.2.1.74
   3-Hydroxy-OPC6-CoA <-> H2O + trans-2-Enoyl-OPC6-CoA  (cytosol)
   Genes: NZ_GG662010_1_111

53. rxn07687, EC 4.2.1.74
   3-Hydroxy-OPC4-CoA <-> H2O + trans-2-Enoyl-OPC4-CoA  (cytosol)
   Genes: NZ_GG662010_1_111

54. 3-hydroxy-5-methylhex-4-enoyl-CoA hydro-lyase, EC 4.2.1.17
   H2O + (2E)-5-Methylhexa-2,4-dienoyl-CoA <-> 3-Hydroxy-5-methylhex-4-enoyl-CoA  (cytosol)
   Genes: NZ_GG662010_1_111

55. 3-hydroxy-5-methylhex-4-enoyl-CoA:NAD+ oxidoreductase, EC 1.1.1.35
   NAD + 3-Hydroxy-5-methylhex-4-enoyl-CoA <-> H+ + NADH + 5-Methyl-3-oxo-4-hexenoyl-CoA  (cytosol)
   Genes: NZ_GG662010_1_110

56. 3-hydroxyacyl-CoA dehydratase (3-hydroxyoctadecanoyl-CoA), EC 4.2.1.17
   (S)-3-Hydroxyoctadecanoyl-CoA <-> H2O + (2E)-Octadecenoyl-CoA  (cytosol)
   Genes: NZ_GG662010_1_111

57. 3-hydroxyacyl-CoA dehydrogenase (3-oxooctadecanoyl-CoA), EC 1.1.1.35
   NAD + (S)-3-Hydroxyoctadecanoyl-CoA -> H+ + NADH + 3-Oxostearoyl-CoA  (cytosol)
   Genes: NZ_GG662010_1_110

58. 3-ketoacyl-CoA thiolase, EC 2.3.1.16, 2.3.1.9
   CoA + 3-Oxostearoyl-CoA -> H+ + Acetyl-CoA + Palmitoyl-CoA  (cytosol)
   Genes: NZ_GG662010_1_112 or NZ_GG662010_1_115

59. Enoyl-CoA hydratase, EC 4.2.1.17
   H2O + H+ + Methacrylyl-CoA <-> 3-Hydroxyisobutyryl-CoA  (cytosol)
   Genes: NZ_GG662010_1_111

60. 3-Hydroxy-2-methylpropanoate:NAD+ oxidoreductase, EC 1.1.1.35
   NAD + (2R)-3-hydroxy-2-methylpropanoate <-> H+ + NADH + (2S)-2-methyl-3-oxopropanoate  (cytosol)
   Genes: NZ_GG662010_1_110